Secondary Metabolites: Valine and L-Leucine Biosynthesis from Pyruvate (SMP0465101)

Organism: Helicobacter pylori HPAG1
Category: Metabolite Pathway / Metabolic
Propagated by homology from SMP0000994

Description
The biosynthesis of Valine and L-leucine from pyruvic acid starts with pyruvic acid interacting with a hydrogen ion through a acetolactate synthase / acetohydroxybutanoate synthase resulting in a release of a carbon dioxide, a (S)-2-acetolactate. The latter compound then interacts with a hydrogen ion through a NADPH-driven acetohydroxy acid isomeroreductase resulting in the release of a NADP, a (R) 2,3-dihydroxy-3-methylvalerate. The latter compound is then dehydrated by a dihydroxy acid dehydratase resulting in the release of a water molecule an 3-methyl-2-oxovaleric acid. The 3-methyl-2-oxovaleric acid can produce an L-valine by interacting with a L-glutamic acid through a Valine Transaminase resulting in the release of a Oxoglutaric acid and a L-valine. The 3-methyl-2-oxovaleric acid then interacts with an acetyl-CoA and a water molecule through a 2-isopropylmalate synthase resulting in the release of a hydrogen ion, a Coenzyme A and a 2-Isopropylmalic acid. The isopropylimalic acid is then hydrated by interacting with a isopropylmalate isomerase resulting in a 3-isopropylmalate. This compound then interacts with an NAD driven 3-isopropylmalate dehydrogenase resulting in a NADH, a hydrogen ion and a 2-isopropyl-3-oxosuccinate. The latter compound then interacts with hydrogen ion spontaneously resulting in a carbon dioxide and a ketoleucine. The ketoleucine then interacts with a L-glutamic acid through a branched-chain amino-acid aminotransferase resulting in the oxoglutaric acid and L-leucine.